Path2Models BMID000000141134: Terpenoid backbone biosynthesis
Organism: Clostridium cellulovorans (strain ATCC 35296 / DSM 3052 / OCM 3 / 743B)
17 reactions and 24 genes.
The model assigns no subsystems; reactions are grouped by the KEGG pathway of their KEGG reaction, so a group may be only a fragment of its pathway. Arrows are two-way because the pipeline did not curate directions.

1. Acetyl-CoA:acetyl-CoA C-acetyltransferase (MNXR341_i), EC 2.3.1.16, 2.3.1.9
   CoA + acetoacetyl-CoA(4-) <=> 2 acetyl-CoA(4-)  (intracellular)
   Genes: Clocel_0192 or Clocel_3058
   KEGG R00238

2. 1-Deoxy-D-xylulose-5-phosphate pyruvate-lyase (carboxylating) (MNXR1819_i), EC 2.2.1.7
   H(+) + pyruvate + D-glyceraldehyde 3-phosphate <=> CO(2) + 1-deoxy-D-xylulose 5-phosphate(2-)  (intracellular)
   Genes: Clocel_1937 or Clocel_3398 or MetaCyc_GIXD_1997_MONOMER or MetaCyc_GIXD_3485_MONOMER
   KEGG R05636

3. 1-Deoxy-D-xylulose-5-phosphate isomeroreductase (MNXR1818_i), EC 1.1.1.267
   H(+) + NADPH + 1-deoxy-D-xylulose 5-phosphate(2-) <=> 2-C-methyl-D-erythritol 4-phosphate(2-) + NADP(+)  (intracellular)
   Genes: Clocel_1780 or MetaCyc_GIXD_1840_MONOMER
   KEGG R05688

4. CTP: 2-C-Methyl-D-erythritol 4-phosphate cytidylyltransferase (MNXR3483_i), EC 2.7.7.60
   H(+) + diphosphate(3-) + 4-CDP-2-C-methyl-D-erythritol(2-) <=> H(+) + 2-C-methyl-D-erythritol 4-phosphate(2-) + CTP(3-)  (intracellular)
   Genes: Clocel_3755 or MetaCyc_GIXD_3843_MONOMER
   KEGG R05633

5. dimethyallyl diphosphate:NADP+ oxidoreductase (MNXR57608_i), EC 1.17.1.2
   Dimethylallyl diphosphate + H2O + NADP(+) <=> H(+) + NADPH + 1-hydroxy-2-methyl-2-(E)-butenyl 4-diphosphate  (intracellular)
   Genes: Clocel_2138 or MetaCyc_GIXD_2203_MONOMER
   KEGG R07219

6. (E)-4-hydroxy-3-methylbut-2-en-1-yl-diphosphate:oxidized ferredoxin oxidoreductase (hydrating) (MNXR57061_i), EC 1.17.7.1
   H(+) + 2-C-methyl-D-erythritol 2,4-cyclic diphosphate(2-) + 2 reduced ferredoxin <=> 2 oxidized ferredoxin + H2O + 1-hydroxy-2-methyl-2-(E)-butenyl 4-diphosphate  (intracellular)
   Genes: Clocel_1782 or MetaCyc_GIXD_1842_MONOMER
   KEGG R08689

7. R08210 (MNXR55241_i), EC 1.17.1.2
   Dimethylallyl diphosphate + H2O + NAD(+) <=> H(+) + NADH(2-) + 1-hydroxy-2-methyl-2-(E)-butenyl 4-diphosphate  (intracellular)
   Genes: Clocel_2138
   KEGG R08210

8. isopentenyl-diphosphate:NAD(P)+ oxidoreductase (MNXR57060_i), EC 1.17.1.2
   H2O + NADP(+) + Isopentenyl diphosphate <=> H(+) + NADPH + 1-hydroxy-2-methyl-2-(E)-butenyl 4-diphosphate  (intracellular)
   Genes: Clocel_2138 or MetaCyc_GIXD_2203_MONOMER
   KEGG R05884

9. isopentenyl-diphosphate:NAD+ oxidoreductase (MNXR55660_i), EC 1.17.1.2
   H2O + NAD(+) + Isopentenyl diphosphate <=> H(+) + NADH(2-) + 1-hydroxy-2-methyl-2-(E)-butenyl 4-diphosphate  (intracellular)
   Genes: Clocel_2138
   KEGG R08209

10. ATP:4-(Cytidine 5'-diphospho)-2-C-methyl-D-erythritol 2-phosphotransferase (MNXR1102_i), EC 2.7.1.148
   H(+) + 4-CDP-2-C-methyl-D-erythritol 2-phosphate + ADP <=> 4-CDP-2-C-methyl-D-erythritol(2-) + ATP  (intracellular)
   Genes: Clocel_3095 or MetaCyc_GIXD_3182_MONOMER
   KEGG R05634

11. 2-Phospho-4-(cytidine 5'-diphospho)-2-C-methyl-D-erythritol CMP-lyase (cyclizing) (MNXR3474_i), EC 4.6.1.12
   4-CDP-2-C-methyl-D-erythritol 2-phosphate <=> 2-C-methyl-D-erythritol 2,4-cyclic diphosphate(2-) + CMP  (intracellular)
   Genes: Clocel_0126 or MetaCyc_GIXD_163_MONOMER
   KEGG R05637

12. CAAX protease (MNXR61243_i), EC 3.4.22.-, 3.4.24.84
   H2O + S-Farnesyl protein <=> a peptide + Protein C-terminal S-farnesyl-L-cysteine  (intracellular)
   Genes: Clocel_0313
   KEGG R09845

13. Isopentenyl-diphosphate delta3-delta2-isomerase (MNXR55657_i), EC 5.3.3.2
   Dimethylallyl diphosphate <=> Isopentenyl diphosphate  (intracellular)
   KEGG R01123

14. GPPSYN-RXN (MNXR55238_i), EC 2.5.1.1, 2.5.1.10, 2.5.1.29
   Dimethylallyl diphosphate + Isopentenyl diphosphate <=> Geranyl diphosphate + diphosphate(3-)  (intracellular)
   Genes: Clocel_1936
   KEGG R01658

15. Geranyl-diphosphate:isopentenyl-diphosphate geranyltrans-transferase (MNXR55607_i), EC 2.5.1.1, 2.5.1.10, 2.5.1.29
   Geranyl diphosphate + Isopentenyl diphosphate <=> diphosphate(3-) + Farnesyl diphosphate  (intracellular)
   Genes: Clocel_1936
   KEGG R02003

16. (2E,6E)-farnesyl-diphosphate:isopentenyl-diphosphate cistransferase (adding 8 isopentenyl units) (MNXR55990_i), EC 2.5.1.31
   Farnesyl diphosphate + 8 Isopentenyl diphosphate <=> 8 diphosphate(3-) + Undecaprenyl diphosphate  (intracellular)
   Genes: Clocel_1778 or Clocel_2016 or MetaCyc_GIXD_2080_MONOMER or MetaCyc_GIXD_1838_MONOMER
   KEGG R06447

17. trans,trans-Farnesyl-diphosphate:isopentenyl-diphosphate farnesyltranstransferase (MNXR55435_i), EC 2.5.1.29
   Farnesyl diphosphate + Isopentenyl diphosphate <=> diphosphate(3-) + Geranylgeranyl diphosphate  (intracellular)
   Genes: Clocel_1936
   KEGG R02061

Genes: Clocel_0192, Clocel_3058, Clocel_1937, Clocel_3398, MetaCyc_GIXD_1997_MONOMER, MetaCyc_GIXD_3485_MONOMER, Clocel_1780, MetaCyc_GIXD_1840_MONOMER, Clocel_3755, MetaCyc_GIXD_3843_MONOMER, Clocel_3095, MetaCyc_GIXD_3182_MONOMER, Clocel_0126, MetaCyc_GIXD_163_MONOMER, Clocel_1782, MetaCyc_GIXD_1842_MONOMER, Clocel_2138, MetaCyc_GIXD_2203_MONOMER, Clocel_1936, Clocel_1778, Clocel_2016, MetaCyc_GIXD_2080_MONOMER, MetaCyc_GIXD_1838_MONOMER, Clocel_0313